Biotin metabolism in Lactobacillus paracasei 32G
Subsystem of AGORA2 Lactobacillus paracasei 32G, a genome-scale metabolic model of Lactobacillus paracasei 32G, version 2.01. It holds 3 reactions and 9 genes.
Reactions are grouped by the subsystem they have in other AGORA2 strains.

1. Biotin-amide amidohydrolase (BAAH)
   Biotin amide + H2O <-> Biotin + Ammonium  (cytoplasm)
   Genes: LCA32G_RS10520 or WP_003576763.1 or WP_003566065.1 or WP_003574685.1 or LCA32G_RS06345 or WP_003576991.1

2. biotin-carboxyl-carrier-protein:carbon-dioxide ligase (ADP-forming) (BTNCLi)
   Holocarboxylase (biotin covalent bound to Lys residue of apoC) + ATP + Bicarbonate -> ADP + Carboxybiotin-carboxyl-carrier protein + H+ + phosphate  (cytoplasm)
   Genes: (LCA32G_RS10385 and unknown gene and LCA32G_RS10375 and unknown gene) or WP_003576022.1

3. Biotinidase (Biotin) (BTND1), EC 3.5.1.12
   Biocytin + H2O -> Biotin + L-lysine  (cytoplasm)
   Genes: WP_003566065.1 or WP_003574685.1 or LCA32G_RS06345 or WP_003576763.1 or LCA32G_RS10520 or WP_003576991.1
   MetaNetX MNXR96331

Genes: LCA32G_RS10520, WP_003576763.1, WP_003566065.1, WP_003574685.1, LCA32G_RS06345, WP_003576991.1, LCA32G_RS10385, LCA32G_RS10375, WP_003576022.1